ammonia assimilation cycle III in an organism or community that the file does not name
Subsystem of B_producta (DriesClose/Validation-PaRMMoSaHN), a genome-scale metabolic model of an organism or community that the file does not name. It holds 5 reactions and 4 genes.

1. D-Glutamine amidohydrolase (rxn01153_c0), EC 3.5.1.38, 3.5.1.2
   H2O + D-Glutamine → NH3 + D-Glutamate  (cytosol)
   Genes: OCPOBL_15645 and OCPOBL_17725
   KEGG R01579; MetaNetX MNXR107063

2. glutamine synthetase, putative (rxn31278_c0), EC 6.3.1.2
   NH3 + ATP + Undecaprenyl-diphospho-N-acetylmuramoyl-(N-acetylglucosamine)-L-alanyl-D-glutamyl-L-lysyl-D-alanyl-D-alanine → Phosphate + H+ + ADP + Undecaprenyl-diphospho-N-acetylmuramoyl-(N-acetylglucosamine)-L-alanyl-D-glutaminyl-L-lysyl-D-alanyl-D-alanine  (cytosol)
   Genes: OCPOBL_16920 or OCPOBL_18755

3. glutamine synthetase, putative (rxn31279_c0), EC 6.3.1.2
   NH3 + ATP + Undecaprenyl-diphospho-N-acetylmuramoyl--N-acetylglucosamine-L-ala-D-glu-meso-2-6-diaminopimeloyl-D-ala-D-ala → Phosphate + H+ + ADP + Undecaprenyl-diphospho-N-acetylmuramoyl-(N-acetylglucosamine)-L-alanyl-D-glutaminyl-meso-2,6-diaminopimeloyl-D-alanyl-D-alanine  (cytosol)
   Genes: OCPOBL_16920 or OCPOBL_18755

4. L-Glutamate:ammonia ligase (ADP-forming) (rxn00187_c0), EC 6.3.1.2
   NH3 + ATP + L-Glutamate → Phosphate + H+ + ADP + L-Glutamine  (cytosol)
   Genes: OCPOBL_16920 or OCPOBL_18755
   KEGG R00253; MetaNetX MNXR100024

5. L-Glutamine amidohydrolase (rxn00189_c0), EC 3.5.1.38, 3.5.1.2
   H2O + L-Glutamine → NH3 + L-Glutamate  (cytosol)
   Genes: OCPOBL_15645 and OCPOBL_17725
   KEGG R00256; MetaNetX MNXR100030

Genes: OCPOBL_16920, OCPOBL_18755, OCPOBL_15645, OCPOBL_17725